Fatty Acid Degradation in an organism or community that the file does not name
Subsystem of SRR9205627.asm1 (Gibbons-Lab/2021_microbiome_course_data), a genome-scale metabolic model of an organism or community that the file does not name. It holds 6 reactions and 6 genes.
The model file names no subsystems; reactions are grouped by the subsystem or pathway that their identifiers have in BiGG, VMH, KEGG or MetaCyc, so a group may be only a fragment of its pathway.

1. Acyl-CoA dehydrogenase (butanoyl-CoA) (ACOAD1), EC 1.3.1.44, 1.3.1.9, 1.3.99.2
   Crotonoyl-CoA + H+ + NADH -> Butanoyl-CoA + NAD+  (cytosol)
   Genes: k141_73_3

2. Acyl-CoA dehydrogenase (hexanoyl-CoA) (ACOAD2), EC 1.3.1.44
   H+ + Trans-Hex-2-enoyl-CoA + NADH <-> Hexanoyl-CoA (n-C6:0CoA) + NAD+  (cytosol)
   Genes: k141_73_3

3. Acyl-CoA dehydrogenase (octanoyl-CoA) (ACOAD3), EC 1.3.99.3
   NAD+ + Octanoyl-CoA (n-C8:0CoA) <-> H+ + NADH + Trans-Oct-2-enoyl-CoA  (cytosol)
   Genes: k141_73_3

4. Fatty acid  CoA ligase  tetradecanoate (FACOAL140)
   ATP + CoA + Tetradecanoate (n-C14:0) -> AMP + Diphosphate + Tetradecanoyl-CoA (n-C14:0CoA)  (cytosol)
   Genes: k141_130_17 or k141_26_23 or k141_26_53 or k141_87_148

5. Acyl-CoA dehydrogenase (tetradecanoyl-CoA) (ACOAD6), EC 1.3.99.3
   NAD+ + Tetradecanoyl-CoA (n-C14:0CoA) <-> H+ + NADH + Trans-Tetradec-2-enoyl-CoA  (cytosol)
   Genes: k141_73_3

6. HBCH
   (S)-3-Hydroxybutanoyl-CoA + 4 H+ -> Crotonyl-CoA + H2O  (cytosol)
   Genes: k141_96_22